cob(II)yrinate a,c-diamide biosynthesis I (early cobalt insertion) in an organism or community that the file does not name
Subsystem of 1_base (AuReMe/MeneVal), a genome-scale metabolic model of an organism or community that the file does not name. It holds 3 reactions and 4 genes.

1. Siroheme synthase
   S-adenosyl-L-methionine + uroporphyrinogen-III -> H+ + S-adenosyl-L-homocysteine + precorrin-1  (cytosol)
   Genes: (c2197) or (c4722) or (c4144) or (c4263)

2. Putative uroporphyrin-III C-methyltransferase
   S-adenosyl-L-methionine + precorrin-1 -> S-adenosyl-L-homocysteine + precorrin-2  (cytosol)
   Genes: (c4722) or (c4144) or (c2197) or (c4263)

3. Siroheme synthase
   NAD+ + precorrin-2 -> 2 H+ + sirohydrochlorin + NADH  (cytosol)
   Genes: c4144